# Metabolic pathways - Aureliella helgolandensis (part 4 of 7)
KEGG pathway ahel01100
Organism: Aureliella helgolandensis (Prokaryotes > Bacteria > Planctomycetota > Aureliella)
The steps and any description are KEGG's general ones. This genome's genes are matched to them by orthology.

[Methionine biosynthesis, aspartate => homoserine => methionine (module M00017, partly present)]
4. L-Homoserine <=> O-Succinyl-L-homoserine. Succinyl-CoA + L-Homoserine <=> CoA + O-Succinyl-L-homoserine (R01777, EC 2.3.1.46). Catalysed by homoserine O-acetyltransferase/O-succinyltransferase: metX (Q31a_03680).
5. O-Succinyl-L-homoserine <=> L-Cystathionine. O-Succinyl-L-homoserine + L-Cysteine <=> L-Cystathionine + Succinate (R03260, EC 2.5.1.48). Catalysed by cystathionine gamma-synthase: metC_2 (Q31a_02090).
6. From the product of step 3: L-Homoserine <=> O-Phospho-L-homoserine. Reaction R01771. No gene is listed for this step.
7. O-Phospho-L-homoserine <=> L-Cystathionine. Reaction R13363. No gene is listed for this step.
8. L-Cystathionine <=> L-Homocysteine. Reaction R01286. No gene is listed for this step.
9. L-Homocysteine <=> L-Methionine. 5-Methyltetrahydrofolate + L-Homocysteine <=> Tetrahydrofolate + L-Methionine (R00946, EC 2.1.1.13). Catalysed by 5-methyltetrahydrofolate--homocysteine methyltransferase: metH (Q31a_58970).

[Thiamine biosynthesis, prokaryotes, AIR (+ DXP/glycine) => TMP/TPP (module M00895, partly present)]
1. Sulfur-carrier protein <=> Adenylyl-[sulfur-carrier protein]. Reaction R07459. No gene is listed for this step.
2. Adenylyl-[sulfur-carrier protein] <=> Thiocarboxy-[sulfur-carrier protein]. Reaction R07461. No gene is listed for this step.
3. New starting compound: Glycine <=> Iminoglycine. Glycine + Oxygen <=> Iminoglycine + Hydrogen peroxide (R07463, EC 1.4.3.19). Catalysed by glycine oxidase: thiO (Q31a_63970).
4. 1-Deoxy-D-xylulose 5-phosphate + Iminoglycine + Thiocarboxy-[sulfur-carrier protein] <=> 2-[(2R,5Z)-2-Carboxy-4-methylthiazol-5(2H)-ylidene]ethyl phosphate. 1-Deoxy-D-xylulose 5-phosphate + Iminoglycine + Thiocarboxy-[sulfur-carrier protein] <=> 2-[(2R,5Z)-2-Carboxy-4-methylthiazol-5(2H)-ylidene]ethyl phosphate + Sulfur-carrier protein + 2 H2O (R10247, EC 2.8.1.10). Catalysed by thiazole synthase: thiG (Q31a_20490).
5. 2-[(2R,5Z)-2-Carboxy-4-methylthiazol-5(2H)-ylidene]ethyl phosphate <=> 2-(2-Carboxy-4-methylthiazol-5-yl)ethyl phosphate. Reaction R09977. No gene is listed for this step.
6. New starting compound: Aminoimidazole ribotide <=> 4-Amino-2-methyl-5-(phosphooxymethyl)pyrimidine. Aminoimidazole ribotide + S-Adenosyl-L-methionine <=> 4-Amino-2-methyl-5-(phosphooxymethyl)pyrimidine + 5'-Deoxyadenosine + L-Methionine + Formate + CO (R03472, EC 4.1.99.17). Catalysed by phosphomethylpyrimidine synthase: thiC (Q31a_62470).
7. 4-Amino-2-methyl-5-(phosphooxymethyl)pyrimidine <=> 4-Amino-5-hydroxymethyl-2-methylpyrimidine diphosphate. ATP + 4-Amino-2-methyl-5-(phosphooxymethyl)pyrimidine <=> ADP + 4-Amino-5-hydroxymethyl-2-methylpyrimidine diphosphate (R04509, EC 2.7.4.7). Catalysed by hydroxymethylpyrimidine/phosphomethylpyrimidine kinase: thiD (Q31a_39330).
8. 4-Amino-5-hydroxymethyl-2-methylpyrimidine diphosphate + 2-(2-Carboxy-4-methylthiazol-5-yl)ethyl phosphate <=> Thiamin monophosphate. 4-Amino-5-hydroxymethyl-2-methylpyrimidine diphosphate + 2-(2-Carboxy-4-methylthiazol-5-yl)ethyl phosphate <=> Thiamin monophosphate + Diphosphate + CO2 (R10712, EC 2.5.1.3). Catalysed by thiamine-phosphate pyrophosphorylase: thiE (Q31a_59550).
9. Thiamin monophosphate <=> Thiamin diphosphate. ATP + Thiamin monophosphate <=> ADP + Thiamin diphosphate (R00617, EC 2.7.4.16). Catalysed by thiamine-monophosphate kinase: thiL (Q31a_45610).

[Pyridoxal phosphate biosynthesis, erythrose-4P => pyridoxal-P (module M00124, partly present)]
1. D-Erythrose 4-phosphate <=> 4-Phospho-D-erythronate. Reaction R01825. No gene is listed for this step.
2. 4-Phospho-D-erythronate <=> 2-Oxo-3-hydroxy-4-phosphobutanoate. Reaction R04210. No gene is listed for this step.
3. 2-Oxo-3-hydroxy-4-phosphobutanoate <=> O-Phospho-4-hydroxy-L-threonine. O-Phospho-4-hydroxy-L-threonine + 2-Oxoglutarate <=> 2-Oxo-3-hydroxy-4-phosphobutanoate + L-Glutamate (R05085, EC 2.6.1.52). Catalysed by phosphoserine aminotransferase: serC.
4. O-Phospho-4-hydroxy-L-threonine <=> 2-Amino-3-oxo-4-phosphonooxybutyrate. O-Phospho-4-hydroxy-L-threonine + NAD+ <=> 2-Amino-3-oxo-4-phosphonooxybutyrate + NADH + H+ (R05681, EC 1.1.1.262). Catalysed by 4-hydroxythreonine-4-phosphate dehydrogenase: pdxA (Q31a_27670).
5. 2-Amino-3-oxo-4-phosphonooxybutyrate <=> 3-Amino-2-oxopropyl phosphate. 2-Amino-3-oxo-4-phosphonooxybutyrate <=> 3-Amino-2-oxopropyl phosphate + CO2 (R07406, EC 1.1.1.262). Catalysed by 4-hydroxythreonine-4-phosphate dehydrogenase: pdxA.
6. 3-Amino-2-oxopropyl phosphate <=> Pyridoxine phosphate. 3-Amino-2-oxopropyl phosphate + 1-Deoxy-D-xylulose 5-phosphate <=> Pyridoxine phosphate + Orthophosphate + 2 H2O (R05838, EC 2.6.99.2). Catalysed by pyridoxine 5-phosphate synthase: pdxJ (Q31a_54010).
7. Pyridoxine phosphate <=> Pyridoxal phosphate. Pyridoxine phosphate + Oxygen <=> Hydrogen peroxide + Pyridoxal phosphate (R00278, EC 1.4.3.5). Catalysed by pyridoxamine 5'-phosphate oxidase: pdxH (Q31a_57410).

[Pyrimidine deoxyribonucleotide biosynthesis, UDP => dTTP (module M00938, partly present)]
1. UDP <=> dUDP. Reaction R02018 (nrdJ), as in step 7 of module M00053.
2. dUDP <=> dUTP. Reaction R02331 (ndkA), as in step 8 of module M00053.
3. dUTP <=> dUMP. Reaction R02100. No gene is listed for this step.
4. dUMP <=> dTMP. dUMP + 5,10-Methylenetetrahydrofolate <=> Dihydrofolate + dTMP (R02101, EC 2.1.1.45). Catalysed by thymidylate synthase: thyA2 (Q31a_32310).
5. dTMP <=> dTDP. ATP + dTMP <=> ADP + dTDP (R02094, EC 2.7.4.9). Catalysed by dTMP kinase: tmk (Q31a_28080).
6. dTDP <=> dTTP. ATP + dTDP <=> ADP + dTTP (R02093, EC 2.7.4.6). Catalysed by nucleoside-diphosphate kinase: ndkA.

[UDP-MurNAc biosynthesis, Fru-6P => UDP-MurNAc (module M00995, partly present)]
1. D-Fructose 6-phosphate <=> D-Glucosamine 6-phosphate. L-Glutamine + D-Fructose 6-phosphate <=> L-Glutamate + D-Glucosamine 6-phosphate (R00768, EC 2.6.1.16). Catalysed by glutamine---fructose-6-phosphate transaminase (isomerizing): glmS (Q31a_18460).
2. D-Glucosamine 6-phosphate <=> alpha-D-Glucosamine 1-phosphate. Reaction R02060. No gene is listed for this step.
3. alpha-D-Glucosamine 1-phosphate <=> N-Acetyl-alpha-D-glucosamine 1-phosphate. Acetyl-CoA + alpha-D-Glucosamine 1-phosphate <=> CoA + N-Acetyl-alpha-D-glucosamine 1-phosphate (R05332, EC 2.3.1.157). Catalysed by bifunctional UDP-N-acetylglucosamine pyrophosphorylase / glucosamine-1-phosphate N-acetyltransferase: glmU_2 (Q31a_50840).
4. N-Acetyl-alpha-D-glucosamine 1-phosphate <=> UDP-N-acetyl-alpha-D-glucosamine. UTP + N-Acetyl-alpha-D-glucosamine 1-phosphate <=> Diphosphate + UDP-N-acetyl-alpha-D-glucosamine (R00416, EC 2.7.7.23). Catalysed by UDP-N-acetylglucosamine/UDP-N-acetylgalactosamine diphosphorylase: Q31a_02190; bifunctional UDP-N-acetylglucosamine pyrophosphorylase / glucosamine-1-phosphate N-acetyltransferase: glmU_2.
5. UDP-N-acetyl-alpha-D-glucosamine <=> UDP-N-acetyl-3-(1-carboxyvinyl)-D-glucosamine. Reaction R00660. No gene is listed for this step.
6. UDP-N-acetyl-3-(1-carboxyvinyl)-D-glucosamine <=> UDP-N-acetylmuramate. UDP-N-acetylmuramate + NAD+ <=> UDP-N-acetyl-3-(1-carboxyvinyl)-D-glucosamine + NADH + H+ (R03191, EC 1.3.1.98). Catalysed by UDP-N-acetylmuramate dehydrogenase: murB (Q31a_25510). Alternatively: UDP-N-acetylmuramate + NADP+ <=> UDP-N-acetyl-3-(1-carboxyvinyl)-D-glucosamine + NADPH + H+ (R03192, EC 1.3.1.98). Catalysed by UDP-N-acetylmuramate dehydrogenase: murB.

[Semi-phosphorylative Entner-Doudoroff pathway, gluconate => glycerate-3P (module M00308, partly present)]
1. D-Gluconic acid <=> 2-Dehydro-3-deoxy-D-gluconate. Reaction R01538. No gene is listed for this step.
2. 2-Dehydro-3-deoxy-D-gluconate <=> 2-Dehydro-3-deoxy-6-phospho-D-gluconate. ATP + 2-Dehydro-3-deoxy-D-gluconate <=> ADP + 2-Dehydro-3-deoxy-6-phospho-D-gluconate (R01541, EC 2.7.1.45). Catalysed by 2-dehydro-3-deoxygluconokinase: kdgK_2 (Q31a_39680), kdgK_3 (Q31a_49460).
3. 2-Dehydro-3-deoxy-6-phospho-D-gluconate <=> D-Glyceraldehyde 3-phosphate + Pyruvate (R05605, EC 4.1.2.14). Catalysed by 2-dehydro-3-deoxyphosphogluconate aldolase / (4S)-4-hydroxy-2-oxoglutarate aldolase: eda (Q31a_39690).
4. D-Glyceraldehyde 3-phosphate <=> 3-Phospho-D-glyceroyl phosphate. Reaction R01061 (gapA), as in step 6 of module M00001.
5. 3-Phospho-D-glyceroyl phosphate <=> 3-Phospho-D-glycerate. Reaction R01512 (pgk), as in step 7 of module M00001.

[Molybdenum cofactor biosynthesis, GTP => molybdenum cofactor (module M00880, partly present)]
1. GTP <=> (8S)-3',8-Cyclo-7,8-dihydroguanosine 5'-triphosphate. GTP + S-Adenosyl-L-methionine + Reduced acceptor <=> (8S)-3',8-Cyclo-7,8-dihydroguanosine 5'-triphosphate + 5'-Deoxyadenosine + L-Methionine + Acceptor (R09394, EC 4.1.99.22). Catalysed by GTP 3',8-cyclase: moaA_2 (Q31a_49800).
2. (8S)-3',8-Cyclo-7,8-dihydroguanosine 5'-triphosphate <=> Precursor Z. (8S)-3',8-Cyclo-7,8-dihydroguanosine 5'-triphosphate + H2O <=> Precursor Z + Diphosphate (R11372, EC 4.6.1.17). Catalysed by cyclic pyranopterin monophosphate synthase: moaC (Q31a_49970).
3. Precursor Z <=> Molybdopterin. Reaction R09395. No gene is listed for this step.
4. Molybdopterin <=> Adenylated molybdopterin. ATP + Molybdopterin <=> Diphosphate + Adenylated molybdopterin (R09726, EC 2.7.7.75). Catalysed by molybdopterin adenylyltransferase: moaB (Q31a_00810).
5. Adenylated molybdopterin <=> Molybdoenzyme molybdenum cofactor. Adenylated molybdopterin + Molybdate <=> Molybdoenzyme molybdenum cofactor + AMP + H2O (R09735, EC 2.10.1.1). Catalysed by molybdopterin molybdotransferase: moeA (Q31a_59980).

[Methanofuran biosynthesis (module M00935, partly present)]
1. D-Glyceraldehyde 3-phosphate <=> (5-Formylfuran-3-yl)methyl phosphate. (5-Formylfuran-3-yl)methyl phosphate + Orthophosphate + 2 H2O <=> 2 D-Glyceraldehyde 3-phosphate (R10935, EC 4.2.3.153). Catalysed by (5-formylfuran-3-yl)methyl phosphate synthase: Q31a_45930.
2. (5-Formylfuran-3-yl)methyl phosphate <=> [5-(Aminomethyl)furan-3-yl]methyl phosphate. Reaction R11038. No gene is listed for this step.
3. [5-(Aminomethyl)furan-3-yl]methyl phosphate <=> [5-(Aminomethyl)furan-3-yl]methyl diphosphate. [5-(Aminomethyl)furan-3-yl]methyl phosphate + ATP <=> [5-(Aminomethyl)furan-3-yl]methyl diphosphate + ADP (R11039, EC 2.7.4.31). Catalysed by 5-(aminomethyl)-3-furanmethanol phosphate kinase: Q31a_27950.
4. New starting compound: L-Tyrosine <=> Tyramine. Reaction R00736. No gene is listed for this step.
5. Tyramine <=> gamma-Glutamyltyramine. ATP + Tyramine + L-Glutamate <=> ADP + Orthophosphate + gamma-Glutamyltyramine (R10902, EC 6.3.4.24). Catalysed by tyramine---L-glutamate ligase: Q31a_40000.
6. [5-(Aminomethyl)furan-3-yl]methyl diphosphate + gamma-Glutamyltyramine <=> (4-{4-[2-(gamma-L-Glutamylamino)ethyl]phenoxymethyl}furan-2-yl)methanamine. [5-(Aminomethyl)furan-3-yl]methyl diphosphate + gamma-Glutamyltyramine <=> (4-{4-[2-(gamma-L-Glutamylamino)ethyl]phenoxymethyl}furan-2-yl)methanamine + Diphosphate (R11040, EC 2.5.1.131). Catalysed by (4-(4-[2-(gamma-L-glutamylamino)ethyl]phenoxymethyl)furan-2-yl)methanamine synthase: Q31a_27960.

[Phenylalanine biosynthesis, chorismate => phenylpyruvate => phenylalanine (module M00024, partly present)]
1. Chorismate <=> Prephenate (R01715, EC 5.4.99.5). Catalysed by chorismate mutase: aroH_2 (Q31a_33220); chorismate mutase / prephenate dehydratase: pheA (Q31a_49700).
2. Prephenate <=> Phenylpyruvate. Prephenate <=> Phenylpyruvate + H2O + CO2 (R01373, EC 4.2.1.51). Catalysed by chorismate mutase / prephenate dehydratase: pheA.
3. Phenylpyruvate <=> L-Phenylalanine. L-Phenylalanine + 2-Oxoglutarate <=> Phenylpyruvate + L-Glutamate (R00694, EC 2.6.1.1, 2.6.1.9). Catalysed by aspartate aminotransferase: aspC_1 (Q31a_22500); histidinol-phosphate aminotransferase: hisC.

[C10-C20 isoprenoid biosynthesis, bacteria (module M00364, partly present)]
1. Dimethylallyl diphosphate + Isopentenyl diphosphate <=> Geranyl diphosphate. Dimethylallyl diphosphate + Isopentenyl diphosphate <=> Diphosphate + Geranyl diphosphate (R01658, EC 2.5.1.1). Catalysed by geranylgeranyl diphosphate synthase, type II: Q31a_55800.
2. Geranyl diphosphate + Isopentenyl diphosphate <=> trans,trans-Farnesyl diphosphate. Geranyl diphosphate + Isopentenyl diphosphate <=> Diphosphate + trans,trans-Farnesyl diphosphate (R02003, EC 2.5.1.10). Catalysed by geranylgeranyl diphosphate synthase, type II: Q31a_55800.
3. trans,trans-Farnesyl diphosphate + Isopentenyl diphosphate <=> Geranylgeranyl diphosphate. trans,trans-Farnesyl diphosphate + Isopentenyl diphosphate <=> Diphosphate + Geranylgeranyl diphosphate (R02061, EC 2.5.1.29). Catalysed by geranylgeranyl diphosphate synthase, type II: Q31a_55800.

[C1-unit interconversion, prokaryotes (module M00140, partly present)]
1. Tetrahydrofolate <=> 5,10-Methylenetetrahydrofolate. Reaction R00945 (glyA), as in step 1 of module M00346.
2. 5,10-Methylenetetrahydrofolate <=> 5,10-Methenyltetrahydrofolate. 5,10-Methylenetetrahydrofolate + NADP+ <=> 5,10-Methenyltetrahydrofolate + NADPH (R01220, EC 1.5.1.5). Catalysed by methylenetetrahydrofolate/methylenetetrahydromethanopterin dehydrogenase (NADP+): mtdA (Q31a_40210); methylenetetrahydrofolate dehydrogenase (NADP+) / methenyltetrahydrofolate cyclohydrolase: folD (Q31a_25530).
3. 5,10-Methenyltetrahydrofolate <=> 10-Formyltetrahydrofolate. 5,10-Methenyltetrahydrofolate + H2O <=> 10-Formyltetrahydrofolate + H+ (R01655, EC 3.5.4.9). Catalysed by methylenetetrahydrofolate dehydrogenase (NADP+) / methenyltetrahydrofolate cyclohydrolase: folD.
4. 10-Formyltetrahydrofolate <=> Tetrahydrofolate. Reaction R00943. No gene is listed for this step.

[Isoleucine biosynthesis, pyruvate => 2-oxobutanoate (module M00535, partly present)]
1. Pyruvate <=> (R)-2-Methylmalate. Reaction R07399. No gene is listed for this step.
2. (R)-2-Methylmalate <=> 2-Methylmaleate. (R)-2-Methylmalate <=> 2-Methylmaleate + H2O (R03896, EC 4.2.1.35). Catalysed by 3-isopropylmalate/(R)-2-methylmalate dehydratase large subunit: leuC; 3-isopropylmalate/(R)-2-methylmalate dehydratase small subunit: leuD.
3. 2-Methylmaleate <=> D-erythro-3-Methylmalate. 2-Methylmaleate + H2O <=> D-erythro-3-Methylmalate (R03898, EC 4.2.1.35). Catalysed by 3-isopropylmalate/(R)-2-methylmalate dehydratase large subunit: leuC; 3-isopropylmalate/(R)-2-methylmalate dehydratase small subunit: leuD.
4. D-erythro-3-Methylmalate <=> 2-Oxobutanoate. 2-Oxobutanoate + CO2 + NADH + H+ <=> D-erythro-3-Methylmalate + NAD+ (R00994, EC 1.1.1.85). Catalysed by 3-isopropylmalate dehydrogenase: leuB, ttuC'.

[Galactose degradation, Leloir pathway, galactose => alpha-D-glucose-1P (module M00632, partly present)]
1. D-Galactose <=> alpha-D-Galactose (R10619, EC 5.1.3.3). Catalysed by aldose 1-epimerase: mro_1 (Q31a_20790), galM (Q31a_62160), mro_2 (Q31a_64940).
2. alpha-D-Galactose <=> alpha-D-Galactose 1-phosphate. Reaction R01092. No gene is listed for this step.
3. alpha-D-Galactose 1-phosphate + UDP-glucose <=> UDP-alpha-D-galactose + D-Glucose 1-phosphate. UDP-glucose + alpha-D-Galactose 1-phosphate <=> D-Glucose 1-phosphate + UDP-alpha-D-galactose (R00955, EC 2.7.7.12). Catalysed by UDPglucose--hexose-1-phosphate uridylyltransferase: galT (Q31a_12670).
4. UDP-alpha-D-galactose <=> UDP-glucose. UDP-glucose <=> UDP-alpha-D-galactose (R00291, EC 5.1.3.2). Catalysed by UDP-glucose 4-epimerase: arnA (Q31a_22510), Q31a_22580, galE (Q31a_56150).

[dTDP-L-Rha biosynthesis, Glc-1P => dTDP-L-Rha (module M00793, partly present)]
1. D-Glucose 1-phosphate <=> dTDP-glucose. dTTP + D-Glucose 1-phosphate <=> Diphosphate + dTDP-glucose (R02328, EC 2.7.7.24). Catalysed by glucose-1-phosphate thymidylyltransferase: rmlA (Q31a_56860).
2. dTDP-glucose <=> dTDP-4-oxo-6-deoxy-D-glucose. dTDP-glucose <=> dTDP-4-oxo-6-deoxy-D-glucose + H2O (R06513, EC 4.2.1.46). Catalysed by dTDP-glucose 4,6-dehydratase: rffG_2 (Q31a_56870).
3. dTDP-4-oxo-6-deoxy-D-glucose <=> dTDP-4-dehydro-beta-L-rhamnose. Reaction R06514. No gene is listed for this step.
4. dTDP-4-dehydro-beta-L-rhamnose <=> dTDP-L-rhamnose. dTDP-L-rhamnose + NADP+ <=> dTDP-4-dehydro-beta-L-rhamnose + NADPH + H+ (R02777, EC 1.1.1.133). Catalysed by dTDP-4-dehydrorhamnose reductase: rfbD (Q31a_20720).

[Lipoic acid biosynthesis, plants and bacteria, octanoyl-ACP => dihydrolipoyl-E2/H (module M00881, partly present)]
1. Octanoyl-[acp] <=> [Lipoyl-carrier protein E2]-N6-octanoyl-L-lysine. Reaction R12427. No gene is listed for this step.
2. [Lipoyl-carrier protein E2]-N6-octanoyl-L-lysine <=> Enzyme N6-(dihydrolipoyl)lysine. [Lipoyl-carrier protein E2]-N6-octanoyl-L-lysine + [Fe-S] cluster scaffold protein carrying a [4Fe-4S]2+ cluster + 2 S-Adenosyl-L-methionine + 2 Reduced [2Fe-2S] ferredoxin + 8 H+ <=> Enzyme N6-(dihydrolipoyl)lysine + [Fe-S] cluster scaffold protein + 2 Hydrogen sulfide + 4 Fe2+ + 2 L-Methionine + 2 5'-Deoxyadenosine + 2 Oxidized [2Fe-2S] ferredoxin (R12423, EC 2.8.1.8). Catalysed by lipoyl synthase: lipA (Q31a_55270).
3. From the substrate of step 1: Octanoyl-[acp] <=> [Glycine cleavage system H]-N6-octanoyl-L-lysine. Octanoyl-[acp] + Glycine cleavage system H <=> [Glycine cleavage system H]-N6-octanoyl-L-lysine + Acyl-carrier protein (R12428, EC 2.3.1.181). Catalysed by lipoyl(octanoyl) transferase: lipM (Q31a_55600).
4. [Glycine cleavage system H]-N6-octanoyl-L-lysine <=> Dihydrolipoylprotein. [Glycine cleavage system H]-N6-octanoyl-L-lysine + [Fe-S] cluster scaffold protein carrying a [4Fe-4S]2+ cluster + 2 S-Adenosyl-L-methionine + 2 Reduced [2Fe-2S] ferredoxin + 8 H+ <=> Dihydrolipoylprotein + [Fe-S] cluster scaffold protein + 2 Hydrogen sulfide + 4 Fe2+ + 2 L-Methionine + 2 5'-Deoxyadenosine + 2 Oxidized [2Fe-2S] ferredoxin (R12424, EC 2.8.1.8). Catalysed by lipoyl synthase: lipA.

[Hydroxyproline degradation, trans-4-hydroxy-L-proline => 2-oxoglutarate (module M00948, partly present)]
1. Hydroxyproline <=> cis-4-Hydroxy-D-proline (R03296, EC 5.1.1.8). Catalysed by 4-hydroxyproline epimerase: Q31a_27940.
2. cis-4-Hydroxy-D-proline <=> 1-Pyrroline-4-hydroxy-2-carboxylate. Reaction R11428. No gene is listed for this step.
3. 1-Pyrroline-4-hydroxy-2-carboxylate <=> 2,5-Dioxopentanoate. 1-Pyrroline-4-hydroxy-2-carboxylate + H2O <=> 2,5-Dioxopentanoate + Ammonia (R02280, EC 3.5.4.22). Catalysed by 1-pyrroline-4-hydroxy-2-carboxylate deaminase: dapA_1 (Q31a_34450), dapA_2 (Q31a_47930).
4. 2,5-Dioxopentanoate <=> 2-Oxoglutarate. 2,5-Dioxopentanoate + NADP+ + H2O <=> 2-Oxoglutarate + NADPH + H+ (R00264, EC 1.2.1.26, 1.2.1.3). Catalysed by aldehyde dehydrogenase (NAD+): puuC (Q31a_11380), feaB_2 (Q31a_31700); 2,5-dioxopentanoate dehydrogenase: aldH (Q31a_22560).

[Thiamine salvage pathway, HMP/HET => TMP (module M00899, partly present)]
1. 5-(2-Hydroxyethyl)-4-methylthiazole <=> 4-Methyl-5-(2-phosphooxyethyl)thiazole. Reaction R04448. No gene is listed for this step.
2. New starting compound: 4-Amino-5-hydroxymethyl-2-methylpyrimidine <=> 4-Amino-2-methyl-5-(phosphooxymethyl)pyrimidine. ATP + 4-Amino-5-hydroxymethyl-2-methylpyrimidine <=> ADP + 4-Amino-2-methyl-5-(phosphooxymethyl)pyrimidine (R03471, EC 2.7.1.49). Catalysed by hydroxymethylpyrimidine/phosphomethylpyrimidine kinase: thiD.
3. 4-Amino-2-methyl-5-(phosphooxymethyl)pyrimidine <=> 4-Amino-5-hydroxymethyl-2-methylpyrimidine diphosphate. Reaction R04509 (thiD), as in step 7 of module M00895.
4. 4-Amino-5-hydroxymethyl-2-methylpyrimidine diphosphate + 4-Methyl-5-(2-phosphooxyethyl)thiazole <=> Thiamin monophosphate. 4-Amino-5-hydroxymethyl-2-methylpyrimidine diphosphate + 4-Methyl-5-(2-phosphooxyethyl)thiazole <=> Diphosphate + Thiamin monophosphate (R03223, EC 2.5.1.3). Catalysed by thiamine-phosphate pyrophosphorylase: thiE.

[Methionine degradation (module M00035, partly present)]
1. L-Methionine <=> S-Adenosyl-L-methionine. Orthophosphate + Diphosphate + S-Adenosyl-L-methionine <=> ATP + L-Methionine + H2O (R00177, EC 2.5.1.6). Catalysed by S-adenosylmethionine synthetase: metK (Q31a_02370).
2. S-Adenosyl-L-methionine <=> S-Adenosyl-L-homocysteine. Reaction R04858. No gene is listed for this step.
3. S-Adenosyl-L-homocysteine <=> L-Homocysteine. S-Adenosyl-L-homocysteine + H2O <=> Adenosine + L-Homocysteine (R00192, EC 3.13.2.1). Catalysed by adenosylhomocysteinase: Q31a_01030.
4. L-Serine + L-Homocysteine <=> L-Cystathionine. Reaction R01290. No gene is listed for this step.

[Polyamine biosynthesis, arginine => agmatine => putrescine => spermidine (module M00133, partly present)]
1. L-Arginine <=> Agmatine. L-Arginine <=> Agmatine + CO2 (R00566, EC 4.1.1.19). Catalysed by arginine decarboxylase: adiA (Q31a_62050); arginine decarboxylase: speA (Q31a_29050).
2. Agmatine <=> Putrescine. Reaction R01157. No gene is listed for this step.
3. New starting compound: S-Adenosyl-L-methionine <=> S-Adenosylmethioninamine. Reaction R00178. No gene is listed for this step.
4. S-Adenosylmethioninamine + Putrescine <=> Spermidine. S-Adenosylmethioninamine + Putrescine <=> 5'-Methylthioadenosine + Spermidine (R01920, EC 2.5.1.16). Catalysed by spermidine synthase: speE (Q31a_06470).

[Glutathione biosynthesis, glutamate => glutathione (module M00118, partly present)]
1. L-Glutamate <=> gamma-L-Glutamyl-L-cysteine. ATP + L-Glutamate + L-Cysteine <=> ADP + Orthophosphate + gamma-L-Glutamyl-L-cysteine (R00894, EC 6.3.2.2). Catalysed by glutamate---cysteine ligase / carboxylate-amine ligase: ybdK (Q31a_02280).
2. gamma-L-Glutamyl-L-cysteine <=> Glutathione. ATP + gamma-L-Glutamyl-L-cysteine + Glycine <=> ADP + Orthophosphate + Glutathione (R00497, EC 6.3.2.3). Catalysed by glutathione synthase: gshB (Q31a_49180).

[Acylglycerol degradation (module M00098, partly present)]
1. Triacylglycerol <=> 1,2-Diacyl-sn-glycerol. Triacylglycerol + H2O <=> 1,2-Diacyl-sn-glycerol + Fatty acid (R02250, EC 3.1.1.3). Catalysed by triacylglycerol lipase: Q31a_30180, Q31a_42010.
2. 1,2-Diacyl-sn-glycerol <=> 1-Acylglycerol. 1,2-Diacyl-sn-glycerol + H2O <=> 1-Acylglycerol + Fatty acid (R02687, EC 3.1.1.3). Catalysed by triacylglycerol lipase: Q31a_30180, Q31a_42010.
3. 1-Acylglycerol <=> Glycerol. Reaction R01351. No gene is listed for this step.

[Assimilatory nitrate reduction, nitrate => ammonia (module M00531, partly present)]
1. Nitrate <=> Nitrite. Nitrite + Acceptor + H2O <=> Nitrate + Reduced acceptor (R00798, EC 1.7.99.-). Catalysed by nitrate reductase (cytochrome): napA (Q31a_45770); nitrate reductase (cytochrome), electron transfer subunit: Q31a_45760.
2. Nitrite <=> Ammonia. Ammonia + 2 H2O + 6 Oxidized ferredoxin <=> Nitrite + 6 Reduced ferredoxin + 6 H+ (R00790, EC 1.7.7.1). Catalysed by ferredoxin-nitrite reductase: sir_2 (Q31a_61810).

[Phosphatidylethanolamine (PE) biosynthesis, PA => PS => PE (module M00093, partly present)]
1. Phosphatidate <=> CDP-diacylglycerol. CTP + Phosphatidate <=> Diphosphate + CDP-diacylglycerol (R01799, EC 2.7.7.41). Catalysed by phosphatidate cytidylyltransferase: cdsA_1 (Q31a_26400), cdsA_2 (Q31a_33600).
2. CDP-diacylglycerol <=> Phosphatidylserine. CDP-diacylglycerol + L-Serine <=> CMP + Phosphatidylserine (R01800, EC 2.7.8.8). Catalysed by CDP-diacylglycerol---serine O-phosphatidyltransferase: ynjF (Q31a_64810).
3. Phosphatidylserine <=> Phosphatidylethanolamine. Reaction R02055. No gene is listed for this step.

[Glycogen degradation, glycogen => glucose-6P (module M00855, partly present)]
1. Starch <=> D-Glucose 1-phosphate. Starch + Orthophosphate <=> Amylose + D-Glucose 1-phosphate (R02111, EC 2.4.1.1). Catalysed by glycogen phosphorylase: glgP (Q31a_39850), malP (Q31a_48300); 4-alpha-glucanotransferase: malQ (Q31a_39840); 4-alpha-glucanotransferase: amyA (Q31a_14440).
2. D-Glucose 1-phosphate <=> D-Glucose 6-phosphate (R08639, EC 5.4.2.2). Catalysed by phosphoglucomutase: pgcA (Q31a_50110).

[Guanine ribonucleotide degradation, GMP => Urate (module M00959, partly present)]
1. GMP <=> Guanosine. GMP + H2O <=> Guanosine + Orthophosphate (R01227, EC 3.1.3.5). Catalysed by 5'-nucleotidase: nagD (Q31a_62090); 5'/3'-nucleotidase: surE (Q31a_20390).
2. Guanosine <=> Guanine. Guanosine + Orthophosphate <=> Guanine + alpha-D-Ribose 1-phosphate (R02147, EC 2.4.2.1). Catalysed by purine-nucleoside phosphorylase: punA_1 (Q31a_30610), punA_2 (Q31a_30620).
3. Guanine <=> Xanthine. Reaction R01676. No gene is listed for this step.
4. Xanthine <=> Urate. Reaction R02103 or R02107. No gene is listed for this step.

[CDP-Abe biosynthesis, Glc-1P => CDP-Abe (module M01030, partly present)]
1. D-Glucose 1-phosphate <=> CDP-glucose. CTP + D-Glucose 1-phosphate <=> Diphosphate + CDP-glucose (R00956, EC 2.7.7.33). Catalysed by glucose-1-phosphate cytidylyltransferase: rfbF (Q31a_64240).
2. CDP-glucose <=> CDP-4-dehydro-6-deoxy-D-glucose. CDP-glucose <=> CDP-4-dehydro-6-deoxy-D-glucose + H2O (R02426, EC 4.2.1.45). Catalysed by CDP-glucose 4,6-dehydratase: rfbG (Q31a_64250).
3. CDP-4-dehydro-6-deoxy-D-glucose <=> CDP-4-dehydro-3,6-dideoxy-D-glucose. Reaction R03391 or R03392. No gene is listed for this step.
4. CDP-4-dehydro-3,6-dideoxy-D-glucose <=> CDP-abequose. Reaction R08711. No gene is listed for this step.

[Further reactions]
  Hexanoyl-CoA <=> trans-Hex-2-enoyl-CoA. Hexanoyl-CoA + FAD <=> trans-Hex-2-enoyl-CoA + FADH2 (R04751, EC 1.3.8.1). Catalysed by butyryl-CoA dehydrogenase: soxC (Q31a_26380).
  Butanoyl-CoA <=> Crotonoyl-CoA. Butanoyl-CoA + FAD <=> FADH2 + Crotonoyl-CoA (R01175, EC 1.3.8.1). Catalysed by butyryl-CoA dehydrogenase: soxC.
  Crotonoyl-CoA <=> (S)-3-Hydroxybutanoyl-CoA. (S)-3-Hydroxybutanoyl-CoA <=> Crotonoyl-CoA + H2O (R03026, EC 4.2.1.150). Catalysed by short-chain-enoyl-CoA hydratase: echA8_2 (Q31a_38100).
  Propenoyl-CoA <=> Propanoyl-CoA. Propanoyl-CoA + NADP+ <=> Propenoyl-CoA + NADPH + H+ (R00919, EC 1.3.1.-). Catalysed by acrylyl-CoA reductase (NADPH): acuI_1 (Q31a_35110), acuI_2 (Q31a_55880).
  (R)-3-Hydroxybutanoyl-CoA <=> Crotonoyl-CoA. (R)-3-Hydroxybutanoyl-CoA <=> Crotonoyl-CoA + H2O (R03027, EC 4.2.1.55). Catalysed by 3-hydroxybutyryl-CoA dehydratase: paaZ (Q31a_34110).
  2-Oxoglutarate <=> L-Glutamate. L-Glutamate + NADP+ + H2O <=> 2-Oxoglutarate + Ammonia + NADPH + H+ (R00248, EC 1.4.1.13, 1.4.1.3, 1.4.1.4). Catalysed by glutamate dehydrogenase (NAD(P)+): gdhA_1 (Q31a_13030); glutamate dehydrogenase (NADP+): gdhA_2 (Q31a_34270); glutamate synthase (NADPH) large chain: gltB_2 (Q31a_56120); glutamate synthase (NADPH) small chain: gltB_3 (Q31a_56130).
  D-Erythrose 4-phosphate + Glycerone phosphate <=> Sedoheptulose 1,7-bisphosphate. Sedoheptulose 1,7-bisphosphate <=> Glycerone phosphate + D-Erythrose 4-phosphate (R01829, EC 4.1.2.13). Catalysed by fructose-bisphosphate aldolase, class II: fda.
  S-Methyl-5-thio-D-ribose 1-phosphate <=> S-Methyl-5-thio-D-ribulose 1-phosphate (R04420, EC 5.3.1.23). Catalysed by methylthioribose-1-phosphate isomerase: mtnA (Q31a_46670).
  S-Methyl-5-thio-D-ribulose 1-phosphate <=> 2,3-Diketo-5-methylthiopentyl-1-phosphate. S-Methyl-5-thio-D-ribulose 1-phosphate <=> 2,3-Diketo-5-methylthiopentyl-1-phosphate + H2O (R07392, EC 4.2.1.109). Catalysed by methylthioribulose-1-phosphate dehydratase: mtnB_2 (Q31a_57910).
  2,3-Diketo-5-methylthiopentyl-1-phosphate <=> 1,2-Dihydroxy-5-(methylthio)pent-1-en-3-one. 2,3-Diketo-5-methylthiopentyl-1-phosphate + H2O <=> 1,2-Dihydroxy-5-(methylthio)pent-1-en-3-one + Orthophosphate (R07395, EC 3.1.3.77). Catalysed by enolase-phosphatase E1: mtnC (Q31a_57970).
  1,2-Dihydroxy-5-(methylthio)pent-1-en-3-one <=> 4-Methylthio-2-oxobutanoic acid. 1,2-Dihydroxy-5-(methylthio)pent-1-en-3-one + Oxygen <=> 4-Methylthio-2-oxobutanoic acid + Formate (R07364, EC 1.13.11.54). Catalysed by 1,2-dihydroxy-3-keto-5-methylthiopentene dioxygenase: mtnD (Q31a_57960).
  Uroporphyrinogen III <=> Precorrin 2. 2 S-Adenosyl-L-methionine + Uroporphyrinogen III <=> 2 S-Adenosyl-L-homocysteine + Precorrin 2 (R03194, EC 2.1.1.107). Catalysed by uroporphyrinogen III methyltransferase / synthase: nasF.
  Sirohydrochlorin <=> Cobalt-sirohydrochlorin. Sirohydrochlorin + Cobalt ion <=> Cobalt-sirohydrochlorin + 2 H+ (R05807, EC 4.99.1.3). Catalysed by sirohydrochlorin cobaltochelatase: cbiX (Q31a_37410).
  Cobalt-dihydro-precorrin 6 <=> Cobalt-precorrin 7. Cobalt-dihydro-precorrin 6 + S-Adenosyl-L-methionine <=> Cobalt-precorrin 7 + S-Adenosyl-L-homocysteine + CO2 (R07774, EC 2.1.1.196). Catalysed by precorrin-6B C5,15-methyltransferase / cobalt-precorrin-6B C5,C15-methyltransferase: cobL (Q31a_52470).
  Cobalt-precorrin 7 <=> Cobalt-precorrin 8. Cobalt-precorrin 7 + S-Adenosyl-L-methionine <=> Cobalt-precorrin 8 + S-Adenosyl-L-homocysteine (R07775, EC 2.1.1.289). Catalysed by precorrin-6B C5,15-methyltransferase / cobalt-precorrin-6B C5,C15-methyltransferase: cobL.
  trans-Anhydromevalonate 5-phosphate <=> Isopentenyl phosphate. trans-Anhydromevalonate 5-phosphate <=> Isopentenyl phosphate + CO2 (R12895, EC 4.1.1.126). Catalysed by flavin prenyltransferase: Q31a_08850.
  5-Aminopentanoate <=> 5-Oxopentanoate. 5-Aminopentanoate + 2-Oxoglutarate <=> 5-Oxopentanoate + L-Glutamate (R02274, EC 2.6.1.48). Catalysed by 4-aminobutyrate aminotransferase / (S)-3-amino-2-methylpropionate transaminase / 5-aminovalerate transaminase: davT.
  5-Oxopentanoate <=> Glutarate. 5-Oxopentanoate + NAD+ + H2O <=> Glutarate + NADH + H+ (R02401, EC 1.2.1.20). Catalysed by succinate-semialdehyde dehydrogenase / glutarate-semialdehyde dehydrogenase: gabD1.
  (S)-2-Hydroxyglutarate <=> 2-Oxoglutarate. (S)-2-Hydroxyglutarate + Quinone <=> 2-Oxoglutarate + Hydroquinone (R12217, EC 1.1.5.13). Catalysed by (S)-2-hydroxyglutarate dehydrogenase: lhgO (Q31a_27720).
  L-2-Aminoadipate <=> 2-Oxoadipate. L-2-Aminoadipate + 2-Oxoglutarate <=> 2-Oxoadipate + L-Glutamate (R01939, EC 2.6.1.39). Catalysed by 2-aminoadipate transaminase: lysN (Q31a_15680).
